Biotin metabolism in Pseudomonas aeruginosa
Subsystem of Pseudomonas_aeruginosa_T6313_SEED_model (liaochen1988/Source_code_for_Pseudomonas_Metabolomics_Paper), a genome-scale metabolic model of Pseudomonas aeruginosa. It holds 4 reactions and 4 genes.
The model file names no subsystems; reactions are grouped by the subsystem or pathway that their identifiers have in BiGG, VMH, KEGG or MetaCyc, so a group may be only a fragment of its pathway.

- Biotinyl-5-AMP + Apo-[carboxylase] ⇌ AMP + H+ + Holo-[carboxylase] in the cytosol_0. Biotinyl-5'-AMP:apo-[carboxylase] ligase (AMP-forming) (EC 6.3.4.10, 6.3.4.11, 6.3.4.15), encoded by fig|287.6629.peg.3402 or fig|287.6629.peg.581.
- PPi + Biotinyl-5-AMP → ATP + BIOT in the cytosol_0. Biotin:CoA ligase (AMP-forming) (EC 6.2.1.11, 6.3.4.10, 6.3.4.11), encoded by fig|287.6629.peg.581 or fig|287.6629.peg.3402.
- L-Alanine + H+ + Pimeloyl-CoA → CoA + CO2 + 8-Amino-7-oxononanoate in the cytosol_0. 6 Carboxyhexanoyl CoA L alanine C carboxyhexanoyltransferase decarboxylating (EC 2.3.1.47), encoded by fig|287.6629.peg.588.
- S-Adenosyl-L-methionine + 8-Amino-7-oxononanoate ⇌ 7-8-Diaminononanoate + S-Adenosyl-4-methylthio-2-oxobutanoate in the cytosol_0. S-Adenosyl-L-methionine:8-amino-7-oxononanoate aminotransferase (EC 2.6.1.62), encoded by fig|287.6629.peg.501.

Genes: fig|287.6629.peg.3402, fig|287.6629.peg.581, fig|287.6629.peg.501, fig|287.6629.peg.588